# Citrate cycle (TCA cycle) - Corynebacterium diphtheriae HC02
KEGG pathway cde00020
Organism: Corynebacterium diphtheriae HC02 (Prokaryotes > Bacteria > Actinomycetota > Corynebacterium)
The steps and any description are KEGG's general ones. This genome's genes are matched to them by orthology.
Class: Metabolism > Carbohydrate metabolism

Citrate cycle (TCA cycle, Krebs cycle) (module M00009, complete in this genome)
1) Acetyl-CoA + Oxaloacetate <=> Citrate. Citrate + CoA <=> Acetyl-CoA + H2O + Oxaloacetate (R00351, EC 2.3.3.1). Catalysed by citrate synthase: gltA (CDHC02_0723).
2) Citrate <=> Isocitrate. Citrate <=> cis-Aconitate + H2O (R01325, EC 4.2.1.3). Catalysed by aconitate hydratase A / 2-methylisocitrate dehydratase: acn (CDHC02_1190). Then: Isocitrate <=> cis-Aconitate + H2O (R01900, EC 4.2.1.3). Catalysed by aconitate hydratase A / 2-methylisocitrate dehydratase: acn. Alternatively: Citrate <=> Isocitrate (R01324, EC 4.2.1.3). Catalysed by aconitate hydratase A / 2-methylisocitrate dehydratase: acn.
3) Isocitrate => 2-Oxoglutarate. Isocitrate + NADP+ <=> Oxalosuccinate + NADPH + H+ (R01899, EC 1.1.1.42). Catalysed by isocitrate dehydrogenase: icd (CDHC02_0577). Then: Oxalosuccinate <=> 2-Oxoglutarate + CO2 (R00268, EC 1.1.1.42). Catalysed by isocitrate dehydrogenase: icd. Alternatively: Isocitrate + NADP+ <=> 2-Oxoglutarate + CO2 + NADPH + H+ (R00267, EC 1.1.1.42). Catalysed by isocitrate dehydrogenase: icd.
4) 2-Oxoglutarate + Enzyme N6-(lipoyl)lysine => [Dihydrolipoyllysine-residue succinyltransferase] S-succinyldihydrolipoyllysine. 2-Oxoglutarate + Thiamin diphosphate <=> 3-Carboxy-1-hydroxypropyl-ThPP + CO2 (R00621, EC 1.2.4.2). Catalysed by multifunctional 2-oxoglutarate metabolism enzyme: sucA (CDHC02_0909). Then: 3-Carboxy-1-hydroxypropyl-ThPP + Enzyme N6-(lipoyl)lysine <=> [Dihydrolipoyllysine-residue succinyltransferase] S-succinyldihydrolipoyllysine + Thiamin diphosphate (R03316, EC 1.2.4.2). Catalysed by multifunctional 2-oxoglutarate metabolism enzyme: sucA. Alternatively: 2-Oxoglutarate + Enzyme N6-(lipoyl)lysine <=> [Dihydrolipoyllysine-residue succinyltransferase] S-succinyldihydrolipoyllysine + CO2 (R01700, EC 1.2.4.2). Catalysed by multifunctional 2-oxoglutarate metabolism enzyme: sucA.
5) [Dihydrolipoyllysine-residue succinyltransferase] S-succinyldihydrolipoyllysine <=> Succinyl-CoA + Enzyme N6-(dihydrolipoyl)lysine. Succinyl-CoA + Enzyme N6-(dihydrolipoyl)lysine <=> CoA + [Dihydrolipoyllysine-residue succinyltransferase] S-succinyldihydrolipoyllysine (R02570, EC 2.3.1.61). Catalysed by multifunctional 2-oxoglutarate metabolism enzyme: sucA.
6) Enzyme N6-(dihydrolipoyl)lysine <=> Enzyme N6-(lipoyl)lysine. Enzyme N6-(dihydrolipoyl)lysine + NAD+ <=> Enzyme N6-(lipoyl)lysine + NADH + H+ (R07618, EC 1.8.1.4). Catalysed by dihydrolipoyl dehydrogenase: lpd (CDHC02_0319).
7) Succinyl-CoA <=> Succinate. Succinyl-CoA + Acetate <=> Acetyl-CoA + Succinate (R10343, EC 2.8.3.18). Catalysed by succinyl-CoA:acetate CoA-transferase: cat1 (CDHC02_1807).
8) Succinate <=> Fumarate. Quinone + Succinate <=> Hydroquinone + Fumarate (R02164, EC 1.3.5.1). Catalysed by succinate dehydrogenase flavoprotein subunit: sdhA (CDHC02_0322); succinate dehydrogenase iron-sulfur subunit: sdhC (CDHC02_0323); succinate dehydrogenase cytochrome b subunit: sdhB (CDHC02_0321).
9) Fumarate <=> (S)-Malate. (S)-Malate <=> Fumarate + H2O (R01082, EC 4.2.1.2). Catalysed by fumarate hydratase, class II: fum (CDHC02_0843).
10) (S)-Malate => Oxaloacetate. (S)-Malate + NAD+ <=> Oxaloacetate + NADH + H+ (R00342, EC 1.1.1.37). Catalysed by malate dehydrogenase: mdh (CDHC02_1715). Alternatively: (S)-Malate + Quinone <=> Oxaloacetate + Hydroquinone (R00361, EC 1.1.5.4). Catalysed by malate dehydrogenase (quinone): mqo (CDHC02_1389).

Pyruvate oxidation, pyruvate => acetyl-CoA (module M00307, complete in this genome)
1) Pyruvate + Thiamin diphosphate => 2-(alpha-Hydroxyethyl)thiamine diphosphate. Pyruvate + Thiamin diphosphate <=> 2-(alpha-Hydroxyethyl)thiamine diphosphate + CO2 (R00014, EC 1.2.4.1). Catalysed by pyruvate dehydrogenase E1 component: aceE (CDHC02_1557).
2) 2-(alpha-Hydroxyethyl)thiamine diphosphate + Enzyme N6-(lipoyl)lysine <=> [Dihydrolipoyllysine-residue acetyltransferase] S-acetyldihydrolipoyllysine + Thiamin diphosphate (R03270, EC 1.2.4.1). Catalysed by pyruvate dehydrogenase E1 component: aceE.
3) [Dihydrolipoyllysine-residue acetyltransferase] S-acetyldihydrolipoyllysine <=> Acetyl-CoA + Enzyme N6-(dihydrolipoyl)lysine. Acetyl-CoA + Enzyme N6-(dihydrolipoyl)lysine <=> CoA + [Dihydrolipoyllysine-residue acetyltransferase] S-acetyldihydrolipoyllysine (R02569, EC 2.3.1.12). Catalysed by pyruvate dehydrogenase E2 component (dihydrolipoyllysine-residue acetyltransferase): sucB (CDHC02_1523).
- Alternative to steps 1-3: Pyruvate => Acetyl-CoA. Pyruvate + CoA + NAD+ <=> Acetyl-CoA + CO2 + NADH + H+ (R00209, EC 1.2.1.104). Catalysed by pyruvate dehydrogenase E1 component: aceE; dihydrolipoyl dehydrogenase: lpd; pyruvate dehydrogenase E2 component (dihydrolipoyllysine-residue acetyltransferase): sucB.
4) Enzyme N6-(dihydrolipoyl)lysine <=> Enzyme N6-(lipoyl)lysine. Reaction R07618 (lpd), as in step 6 of module M00009.

Further reactions
- Oxaloacetate => Phosphoenolpyruvate. GTP + Oxaloacetate <=> GDP + Phosphoenolpyruvate + CO2 (R00431, EC 4.1.1.32). Catalysed by phosphoenolpyruvate carboxykinase (GTP): pck (CDHC02_2064).
- Oxaloacetate => Phosphoenolpyruvate. ITP + Oxaloacetate <=> IDP + Phosphoenolpyruvate + CO2 (R00726, EC 4.1.1.32). Catalysed by phosphoenolpyruvate carboxykinase (GTP): pck.
- Pyruvate => Oxaloacetate. ATP + Pyruvate + HCO3- <=> ADP + Orthophosphate + Oxaloacetate (R00344, EC 6.4.1.1). Catalysed by pyruvate carboxylase: pyc (CDHC02_0592).

Modules complete in this genome
- Citrate cycle, first carbon oxidation, oxaloacetate => 2-oxoglutarate (M00010)
- Citrate cycle, second carbon oxidation, 2-oxoglutarate => oxaloacetate (M00011)
- Gluconeogenesis, oxaloacetate => fructose-6P (M00003)
- Citrate cycle (TCA cycle, Krebs cycle) (M00009)
- Pyruvate oxidation, pyruvate => acetyl-CoA (M00307)
